A KEGG organism pathway
Organism: Geodermatophilus obscurus (Prokaryotes > Bacteria > Actinomycetota > Geodermatophilus)
The steps and any description are KEGG's general ones. This genome's genes are matched to them by orthology.

Reaction sequence 1 (genes listed for only part of it):
1) Acetyl-CoA => Malonyl-CoA. ATP + Acetyl-CoA + HCO3- <=> ADP + Orthophosphate + Malonyl-CoA (R00742, EC 6.4.1.2). Catalysed by acetyl-CoA carboxylase, biotin carboxylase subunit: Gobs_0151; acetyl-CoA carboxylase biotin carboxyl carrier protein: Gobs_0152, Gobs_4187; acetyl-CoA/propionyl-CoA/long-chain acyl-CoA carboxylase, biotin carboxylase, biotin carboxyl carrier protein: Gobs_4188, Gobs_4367; acetyl-CoA/propionyl-CoA carboxylase carboxyl transferase subunit: Gobs_3514.
2) Malonyl-CoA => Malonyl-[acyl-carrier protein]. Malonyl-CoA + Acyl-carrier protein <=> CoA + Malonyl-[acyl-carrier protein] (R01626, EC 2.3.1.39). Catalysed by [acyl-carrier-protein] S-malonyltransferase: Gobs_0148, Gobs_3510.
3) From the substrate of step 1: Acetyl-CoA => Acetyl-[acyl-carrier protein]. Reaction R01624. No gene is listed for this step.
4) Acetyl-[acyl-carrier protein] + Malonyl-[acyl-carrier protein] => Acetoacetyl-[acp]. Acetyl-[acyl-carrier protein] + Malonyl-[acyl-carrier protein] <=> Acetoacetyl-[acp] + CO2 + Acyl-carrier protein (R04355, EC 2.3.1.179). Catalysed by 3-oxoacyl-[acyl-carrier-protein] synthase II: Gobs_3513.
  Alternative to steps 3-4: Acetyl-CoA + Malonyl-[acyl-carrier protein] => Acetoacetyl-[acp]. Acetyl-CoA + Malonyl-[acyl-carrier protein] <=> Acetoacetyl-[acp] + CoA + CO2 (R10707, EC 2.3.1.180). Catalysed by 3-oxoacyl-[acyl-carrier-protein] synthase III: Gobs_2424, Gobs_3511.

Reaction sequence 2 (genes listed for only part of it):
1) Palmitoyl-CoA => trans-Hexadec-2-enoyl-CoA. Palmitoyl-CoA + FAD <=> trans-Hexadec-2-enoyl-CoA + FADH2 (R01279, EC 1.3.3.6, 1.3.8.7, 1.3.8.8). Catalysed by acyl-CoA oxidase: Gobs_0304; acyl-CoA dehydrogenase: Gobs_2783, Gobs_3771, Gobs_3809, Gobs_4978; long-chain-acyl-CoA dehydrogenase: Gobs_3923.
2) trans-Hexadec-2-enoyl-CoA <=> (S)-3-Hydroxyhexadecanoyl-CoA. (S)-3-Hydroxyhexadecanoyl-CoA <=> trans-Hexadec-2-enoyl-CoA + H2O (R04738, EC 4.2.1.17). Catalysed by enoyl-CoA hydratase: Gobs_3773.
3) (S)-3-Hydroxyhexadecanoyl-CoA <=> 3-Oxopalmitoyl-CoA. Reaction R04737. No gene is listed for this step.
4) 3-Oxopalmitoyl-CoA <=> Tetradecanoyl-CoA + Acetyl-CoA. Tetradecanoyl-CoA + Acetyl-CoA <=> CoA + 3-Oxopalmitoyl-CoA (R03991, EC 2.3.1.16). Catalysed by acetyl-CoA acyltransferase: Gobs_0031, Gobs_1886.
5) Tetradecanoyl-CoA => trans-Tetradec-2-enoyl-CoA. Tetradecanoyl-CoA + FAD <=> trans-Tetradec-2-enoyl-CoA + FADH2 (R03990, EC 1.3.3.6, 1.3.8.7, 1.3.8.8). Catalysed by acyl-CoA oxidase: Gobs_0304; acyl-CoA dehydrogenase: Gobs_2783, Gobs_3771, Gobs_3809, Gobs_4978; long-chain-acyl-CoA dehydrogenase: Gobs_3923.
6) trans-Tetradec-2-enoyl-CoA <=> (S)-3-Hydroxytetradecanoyl-CoA. (S)-3-Hydroxytetradecanoyl-CoA <=> trans-Tetradec-2-enoyl-CoA + H2O (R04740, EC 4.2.1.17). Catalysed by enoyl-CoA hydratase: Gobs_3773.
7) (S)-3-Hydroxytetradecanoyl-CoA <=> 3-Oxotetradecanoyl-CoA. Reaction R04739. No gene is listed for this step.
8) 3-Oxotetradecanoyl-CoA <=> Lauroyl-CoA + Acetyl-CoA. Lauroyl-CoA + Acetyl-CoA <=> CoA + 3-Oxotetradecanoyl-CoA (R03858, EC 2.3.1.16). Catalysed by acetyl-CoA acyltransferase: Gobs_0031, Gobs_1886.
9) Lauroyl-CoA => 2-trans-Dodecenoyl-CoA. Lauroyl-CoA + FAD <=> 2-trans-Dodecenoyl-CoA + FADH2 (R03857, EC 1.3.3.6, 1.3.8.7, 1.3.8.8). Catalysed by acyl-CoA oxidase: Gobs_0304; acyl-CoA dehydrogenase: Gobs_2783, Gobs_3771, Gobs_3809, Gobs_4978; long-chain-acyl-CoA dehydrogenase: Gobs_3923.
10) 2-trans-Dodecenoyl-CoA <=> (S)-3-Hydroxydodecanoyl-CoA. (S)-3-Hydroxydodecanoyl-CoA <=> 2-trans-Dodecenoyl-CoA + H2O (R04170, EC 4.2.1.17). Catalysed by enoyl-CoA hydratase: Gobs_3773.
11) (S)-3-Hydroxydodecanoyl-CoA <=> 3-Oxododecanoyl-CoA. Reaction R04741. No gene is listed for this step.
12) 3-Oxododecanoyl-CoA <=> Decanoyl-CoA + Acetyl-CoA. Decanoyl-CoA + Acetyl-CoA <=> CoA + 3-Oxododecanoyl-CoA (R04742, EC 2.3.1.16). Catalysed by acetyl-CoA acyltransferase: Gobs_0031, Gobs_1886.
13) Decanoyl-CoA => trans-Dec-2-enoyl-CoA. Decanoyl-CoA + FAD <=> trans-Dec-2-enoyl-CoA + FADH2 (R04754, EC 1.3.3.6, 1.3.8.7, 1.3.8.8). Catalysed by acyl-CoA oxidase: Gobs_0304; acyl-CoA dehydrogenase: Gobs_2783, Gobs_3771, Gobs_3809, Gobs_4978; long-chain-acyl-CoA dehydrogenase: Gobs_3923.
14) trans-Dec-2-enoyl-CoA <=> (S)-Hydroxydecanoyl-CoA. (S)-Hydroxydecanoyl-CoA <=> trans-Dec-2-enoyl-CoA + H2O (R04744, EC 4.2.1.17). Catalysed by enoyl-CoA hydratase: Gobs_3773.
15) (S)-Hydroxydecanoyl-CoA <=> 3-Oxodecanoyl-CoA. Reaction R04743. No gene is listed for this step.
16) 3-Oxodecanoyl-CoA <=> Octanoyl-CoA + Acetyl-CoA. Octanoyl-CoA + Acetyl-CoA <=> CoA + 3-Oxodecanoyl-CoA (R03778, EC 2.3.1.16). Catalysed by acetyl-CoA acyltransferase: Gobs_0031, Gobs_1886.
17) Octanoyl-CoA => trans-Oct-2-enoyl-CoA. Octanoyl-CoA + FAD <=> trans-Oct-2-enoyl-CoA + FADH2 (R03777, EC 1.3.3.6, 1.3.8.7, 1.3.8.8). Catalysed by acyl-CoA oxidase: Gobs_0304; acyl-CoA dehydrogenase: Gobs_2783, Gobs_3771, Gobs_3809, Gobs_4978; long-chain-acyl-CoA dehydrogenase: Gobs_3923.
18) trans-Oct-2-enoyl-CoA <=> (S)-3-Hydroxyoctanoyl-CoA. (S)-3-Hydroxyoctanoyl-CoA <=> trans-Oct-2-enoyl-CoA + H2O (R04746, EC 4.2.1.17). Catalysed by enoyl-CoA hydratase: Gobs_3773.
19) (S)-3-Hydroxyoctanoyl-CoA <=> 3-Oxooctanoyl-CoA. Reaction R04745. No gene is listed for this step.
20) 3-Oxooctanoyl-CoA <=> Hexanoyl-CoA + Acetyl-CoA. Hexanoyl-CoA + Acetyl-CoA <=> CoA + 3-Oxooctanoyl-CoA (R04747, EC 2.3.1.16). Catalysed by acetyl-CoA acyltransferase: Gobs_0031, Gobs_1886.
21) Hexanoyl-CoA => trans-Hex-2-enoyl-CoA. Hexanoyl-CoA + FAD <=> trans-Hex-2-enoyl-CoA + FADH2 (R04751, EC 1.3.3.6, 1.3.8.7, 1.3.8.8). Catalysed by acyl-CoA oxidase: Gobs_0304; acyl-CoA dehydrogenase: Gobs_2783, Gobs_3771, Gobs_3809, Gobs_4978; long-chain-acyl-CoA dehydrogenase: Gobs_3923.
22) trans-Hex-2-enoyl-CoA <=> (S)-Hydroxyhexanoyl-CoA. (S)-Hydroxyhexanoyl-CoA <=> trans-Hex-2-enoyl-CoA + H2O (R04749, EC 4.2.1.17). Catalysed by enoyl-CoA hydratase: Gobs_3773.
23) (S)-Hydroxyhexanoyl-CoA <=> 3-Oxohexanoyl-CoA. Reaction R04748. No gene is listed for this step.
24) 3-Oxohexanoyl-CoA <=> Butanoyl-CoA + Acetyl-CoA. Acetyl-CoA + Butanoyl-CoA <=> CoA + 3-Oxohexanoyl-CoA (R01177, EC 2.3.1.16, 2.3.1.9). Catalysed by acetyl-CoA C-acetyltransferase: Gobs_0306, Gobs_0929, Gobs_3827, Gobs_4111; acetyl-CoA acyltransferase: Gobs_0031, Gobs_1886.
25) Butanoyl-CoA <=> Crotonoyl-CoA. Butanoyl-CoA + FAD <=> FADH2 + Crotonoyl-CoA (R01175, EC 1.3.3.6, 1.3.8.7). Catalysed by acyl-CoA oxidase: Gobs_0304; acyl-CoA dehydrogenase: Gobs_2783, Gobs_3771, Gobs_3809, Gobs_4978.
26) Crotonoyl-CoA <=> (S)-3-Hydroxybutanoyl-CoA. (S)-3-Hydroxybutanoyl-CoA <=> Crotonoyl-CoA + H2O (R03026, EC 4.2.1.17). Catalysed by enoyl-CoA hydratase: Gobs_3773.
27) (S)-3-Hydroxybutanoyl-CoA <=> Acetoacetyl-CoA. Reaction R01975. No gene is listed for this step.
28) Acetoacetyl-CoA <=> Acetyl-CoA. 2 Acetyl-CoA <=> CoA + Acetoacetyl-CoA (R00238, EC 2.3.1.16, 2.3.1.9). Catalysed by acetyl-CoA C-acetyltransferase: Gobs_0306, Gobs_0929, Gobs_3827, Gobs_4111; acetyl-CoA acyltransferase: Gobs_0031, Gobs_1886.

Further reactions:
  Acetoacetyl-[acp] => (3R)-3-Hydroxybutanoyl-[acyl-carrier protein]. (3R)-3-Hydroxybutanoyl-[acyl-carrier protein] + NADP+ <=> Acetoacetyl-[acp] + NADPH + H+ (R04533, EC 1.1.1.100). Catalysed by 3-oxoacyl-[acyl-carrier protein] reductase: Gobs_0307, Gobs_0738, Gobs_2079, Gobs_2139, Gobs_3235, Gobs_3777, Gobs_3826.
  Butyryl-[acp] + Malonyl-[acyl-carrier protein] => 3-Oxohexanoyl-[acp]. Butyryl-[acp] + Malonyl-[acyl-carrier protein] <=> 3-Oxohexanoyl-[acp] + CO2 + Acyl-carrier protein (R04952, EC 2.3.1.179). Catalysed by 3-oxoacyl-[acyl-carrier-protein] synthase II: Gobs_3513.
  3-Oxohexanoyl-[acp] => (3R)-3-Hydroxyhexanoyl-[acyl-carrier protein]. (3R)-3-Hydroxyhexanoyl-[acyl-carrier protein] + NADP+ <=> 3-Oxohexanoyl-[acp] + NADPH + H+ (R04953, EC 1.1.1.100). Catalysed by 3-oxoacyl-[acyl-carrier protein] reductase: Gobs_0307, Gobs_0738, Gobs_2079, Gobs_2139, Gobs_3235, Gobs_3777, Gobs_3826.
  Hexanoyl-[acp] + Malonyl-[acyl-carrier protein] => 3-Oxooctanoyl-[acp]. Hexanoyl-[acp] + Malonyl-[acyl-carrier protein] <=> 3-Oxooctanoyl-[acp] + CO2 + Acyl-carrier protein (R04957, EC 2.3.1.179). Catalysed by 3-oxoacyl-[acyl-carrier-protein] synthase II: Gobs_3513.
  3-Oxooctanoyl-[acp] => (3R)-3-Hydroxyoctanoyl-[acyl-carrier protein]. (3R)-3-Hydroxyoctanoyl-[acyl-carrier protein] + NADP+ <=> 3-Oxooctanoyl-[acp] + NADPH + H+ (R04536, EC 1.1.1.100). Catalysed by 3-oxoacyl-[acyl-carrier protein] reductase: Gobs_0307, Gobs_0738, Gobs_2079, Gobs_2139, Gobs_3235, Gobs_3777, Gobs_3826.
  Octanoyl-[acp] + Malonyl-[acyl-carrier protein] => 3-Oxodecanoyl-[acp]. Octanoyl-[acp] + Malonyl-[acyl-carrier protein] <=> 3-Oxodecanoyl-[acp] + CO2 + Acyl-carrier protein (R04960, EC 2.3.1.179). Catalysed by 3-oxoacyl-[acyl-carrier-protein] synthase II: Gobs_3513.
  3-Oxodecanoyl-[acp] => (3R)-3-Hydroxydecanoyl-[acyl-carrier protein]. (3R)-3-Hydroxydecanoyl-[acyl-carrier protein] + NADP+ <=> 3-Oxodecanoyl-[acp] + NADPH (R04534, EC 1.1.1.100). Catalysed by 3-oxoacyl-[acyl-carrier protein] reductase: Gobs_0307, Gobs_0738, Gobs_2079, Gobs_2139, Gobs_3235, Gobs_3777, Gobs_3826.
  Decanoyl-[acp] + Malonyl-[acyl-carrier protein] => 3-Oxododecanoyl-[acp]. Decanoyl-[acp] + Malonyl-[acyl-carrier protein] <=> 3-Oxododecanoyl-[acp] + CO2 + Acyl-carrier protein (R04963, EC 2.3.1.179). Catalysed by 3-oxoacyl-[acyl-carrier-protein] synthase II: Gobs_3513.
  3-Oxododecanoyl-[acp] => (3R)-3-Hydroxydodecanoyl-[acyl-carrier protein]. (3R)-3-Hydroxydodecanoyl-[acyl-carrier protein] + NADP+ <=> 3-Oxododecanoyl-[acp] + NADPH + H+ (R04964, EC 1.1.1.100). Catalysed by 3-oxoacyl-[acyl-carrier protein] reductase: Gobs_0307, Gobs_0738, Gobs_2079, Gobs_2139, Gobs_3235, Gobs_3777, Gobs_3826.
  Dodecanoyl-[acyl-carrier protein] + Malonyl-[acyl-carrier protein] => 3-Oxotetradecanoyl-[acp]. Dodecanoyl-[acyl-carrier protein] + Malonyl-[acyl-carrier protein] <=> 3-Oxotetradecanoyl-[acp] + CO2 + Acyl-carrier protein (R04726, EC 2.3.1.179). Catalysed by 3-oxoacyl-[acyl-carrier-protein] synthase II: Gobs_3513.
  3-Oxotetradecanoyl-[acp] => (3R)-3-Hydroxytetradecanoyl-[acyl-carrier protein]. (3R)-3-Hydroxytetradecanoyl-[acyl-carrier protein] + NADP+ <=> 3-Oxotetradecanoyl-[acp] + NADPH + H+ (R04566, EC 1.1.1.100). Catalysed by 3-oxoacyl-[acyl-carrier protein] reductase: Gobs_0307, Gobs_0738, Gobs_2079, Gobs_2139, Gobs_3235, Gobs_3777, Gobs_3826.
  Tetradecanoyl-[acp] + Malonyl-[acyl-carrier protein] => 3-Oxohexadecanoyl-[acp]. Tetradecanoyl-[acp] + Malonyl-[acyl-carrier protein] <=> 3-Oxohexadecanoyl-[acp] + CO2 + Acyl-carrier protein (R04968, EC 2.3.1.179). Catalysed by 3-oxoacyl-[acyl-carrier-protein] synthase II: Gobs_3513.
  3-Oxohexadecanoyl-[acp] => (3R)-3-Hydroxypalmitoyl-[acyl-carrier protein]. (3R)-3-Hydroxypalmitoyl-[acyl-carrier protein] + NADP+ <=> 3-Oxohexadecanoyl-[acp] + NADPH + H+ (R04543, EC 1.1.1.100). Catalysed by 3-oxoacyl-[acyl-carrier protein] reductase: Gobs_0307, Gobs_0738, Gobs_2079, Gobs_2139, Gobs_3235, Gobs_3777, Gobs_3826.
  (6Z,9Z,12Z,15Z,18Z,21Z)-Tetracosahexaenoyl-CoA => (2E,6Z,9Z,12Z,15Z,18Z,21Z)-Tetracosaheptaenoyl-CoA. (6Z,9Z,12Z,15Z,18Z,21Z)-Tetracosahexaenoyl-CoA + Oxygen <=> (2E,6Z,9Z,12Z,15Z,18Z,21Z)-Tetracosaheptaenoyl-CoA + Hydrogen peroxide (R07934, EC 1.3.3.6). Catalysed by acyl-CoA oxidase: Gobs_0304.
  (6Z,9Z,12Z,15Z,18Z)-Tetracosapentaenoyl-CoA => (2E,6Z,9Z,12Z,15Z,18Z)-Tetracosahexaenoyl-CoA. (6Z,9Z,12Z,15Z,18Z)-Tetracosapentaenoyl-CoA + Oxygen <=> (2E,6Z,9Z,12Z,15Z,18Z)-Tetracosahexaenoyl-CoA + Hydrogen peroxide (R07950, EC 1.3.3.6). Catalysed by acyl-CoA oxidase: Gobs_0304.
  Hexadecanoic acid => Palmitoyl-CoA. ATP + Hexadecanoic acid + CoA <=> AMP + Palmitoyl-CoA + Diphosphate (R01280, EC 6.2.1.3). Catalysed by long-chain-fatty-acid---CoA ligase: Gobs_1821, Gobs_3330, Gobs_4160, Gobs_4583.
  Hexadecanoyl-[acp] => 3-Oxostearoyl-[acp]. Hexadecanoyl-[acp] + Malonyl-[acyl-carrier protein] <=> 3-Oxostearoyl-[acp] + Acyl-carrier protein + CO2 (R07762, EC 2.3.1.179). Catalysed by 3-oxoacyl-[acyl-carrier-protein] synthase II: Gobs_3513.
  3-Oxostearoyl-[acp] => (3R)-3-Hydroxyoctadecanoyl-[acyl-carrier protein]. 3-Oxostearoyl-[acp] + NADPH + H+ <=> (3R)-3-Hydroxyoctadecanoyl-[acyl-carrier protein] + NADP+ (R07763, EC 1.1.1.100). Catalysed by 3-oxoacyl-[acyl-carrier protein] reductase: Gobs_0307, Gobs_0738, Gobs_2079, Gobs_2139, Gobs_3235, Gobs_3777, Gobs_3826.
  Links Stearoyl-CoA and Oleoyl-CoA. Stearoyl-CoA + 2 Ferrocytochrome b5 + Oxygen + 2 H+ <=> Oleoyl-CoA + 2 Ferricytochrome b5 + 2 H2O (R02222, EC 1.14.19.1). Catalysed by stearoyl-CoA desaturase (Delta-9 desaturase): Gobs_0909.
  Links Stearoyl-CoA and Oleoyl-CoA. Stearoyl-CoA + NADPH + H+ + Oxygen <=> Oleoyl-CoA + NADP+ + 2 H2O (R12048, EC 1.14.19.-). Catalysed by NADPH-dependent stearoyl-CoA 9-desaturase: Gobs_5061; stearoyl-CoA 9-desaturase NADPH oxidoreductase: Gobs_5060.

Name of this pathway: Fatty acid metabolism - Geodermatophilus obscurus
KEGG pathway gob01212
Class: Pathway map

Modules complete in this genome:
  beta-Oxidation, acyl-CoA synthesis (M00086)
  Fatty acid biosynthesis, initiation (M00082)
